One subsystem of bin1.mdl (vicru93/Community-scale-metabolic-modelling-in-AD), a genome-scale metabolic model of an organism or community that the file does not name: 15 reactions and 11 genes.
The model file names no subsystems; reactions are grouped by the subsystem or pathway that their identifiers have in BiGG, VMH, KEGG or MetaCyc, so a group may be only a fragment of its pathway.

1. nitrite transport in via proton symport, reversible
   H+ [extracellular space] + Nitrite [extracellular space] ⇌ H+ [cytosol] + Nitrite [cytosol]
   Genes: Desemzia_incerta.CDS.1716 and Desemzia_incerta.CDS.1716_mRNA
   MetaNetX MNXR101984

2. Transport of cytidine, extracellular
   H+ [extracellular space] + Cytidine [extracellular space] ⇌ H+ [cytosol] + Cytidine [cytosol]
   Genes: Desemzia_incerta.CDS.1932 and Desemzia_incerta.CDS.577_mRNA and Desemzia_incerta.CDS.1932_mRNA and Desemzia_incerta.CDS.577
   MetaNetX MNXR97044

3. Ammonia transport via diffusion
   NH3 [extracellular space] ⇌ NH3 [cytosol]
   Genes: Desemzia_incerta.CDS.2231_mRNA and Desemzia_incerta.CDS.2231
   Rhea 28749; MetaNetX MNXR101950

4. Transport of deoxyadenosine, extracellular
   H+ [extracellular space] + Deoxyadenosine [extracellular space] ⇌ H+ [cytosol] + Deoxyadenosine [cytosol]
   Genes: Desemzia_incerta.CDS.1932 and Desemzia_incerta.CDS.577_mRNA and Desemzia_incerta.CDS.1932_mRNA and Desemzia_incerta.CDS.577
   MetaNetX MNXR97080

5. melibiose transport in via symport
   H+ [extracellular space] + Melibiose [extracellular space] ⇌ H+ [cytosol] + Melibiose [cytosol]
   Genes: Desemzia_incerta.CDS.2192 and Desemzia_incerta.CDS.2192_mRNA
   MetaNetX MNXR138587, MNXR101460

6. Uracil permease, EC 2.A.40.-.-
   H+ [extracellular space] + Uracil [extracellular space] ⇌ H+ [cytosol] + Uracil [cytosol]
   Genes: Desemzia_incerta.CDS.61 or Desemzia_incerta.CDS.61
   MetaNetX MNXR105148

7. deoxyuridine transport in via proton symport (periplasm)
   H+ [extracellular space] + Deoxyuridine [extracellular space] ⇌ H+ [cytosol] + Deoxyuridine [cytosol]
   Genes: Desemzia_incerta.CDS.1932 and Desemzia_incerta.CDS.577_mRNA and Desemzia_incerta.CDS.1932_mRNA and Desemzia_incerta.CDS.577
   MetaNetX MNXR97820

8. deoxyinosine transport in via proton symport (periplasm)
   H+ [extracellular space] + Deoxyinosine [extracellular space] ⇌ H+ [cytosol] + Deoxyinosine [cytosol]
   Genes: Desemzia_incerta.CDS.1932 and Desemzia_incerta.CDS.577_mRNA and Desemzia_incerta.CDS.1932_mRNA and Desemzia_incerta.CDS.577
   MetaNetX MNXR97465

9. acetate reversible transport via proton symport, EC 2.A.1.13.-
   Acetate [extracellular space] + H+ [extracellular space] ⇌ Acetate [cytosol] + H+ [cytosol]
   MetaNetX MNXR95429

10. Methanol diffusion
   Methanol [extracellular space] ⇌ Methanol [cytosol]
   MetaNetX MNXR101464

11. CO2 transporter via diffusion
   CO2 [extracellular space] ⇌ CO2 [cytosol]
   MetaNetX MNXR96810

12. sulfite transport via diffusion (extracellular to periplasm)
   Sulfite [cytosol] ⇌ Sulfite [extracellular space]
   MetaNetX MNXR104460

13. calcium transport in/out via proton antiporter, EC 2.A.19.-.-
   Ca2+ [extracellular space] + H+ [cytosol] → Ca2+ [cytosol] + H+ [extracellular space]
   MetaNetX MNXR96437

14. Thiamine transporter
   H+ [extracellular space] + Thiamin [extracellular space] → H+ [cytosol] + Thiamin [cytosol]
   MetaNetX MNXR138863

15. NADP transporter
   NADP [extracellular space] → NADP [cytosol]
   MetaNetX MNXR101896

Subsystem: Transport, extracellular